PWY-1121, PWY-321, PWY-6733 in an organism or community that the file does not name
Subsystem of Generated from BioCyc Pathway/Genome Database (bernardnguyen/RetSynth), a genome-scale metabolic model of an organism or community that the file does not name. It holds 3 reactions and 20 genes.

- oleate + oxygen + NADPH + H+ -> 18-hydroxyoleate + NADP+ + H2O in the CCO-CYTOSOL. RXN-16400 (EC 1.14.13.205), encoded by (AT5G58860) or (AT2G45970) or (AT2G27690) or (G-15403) or (AT1G69500) or (G-34479).
- palmitate + oxygen + NADPH + H+ -> 16-hydroxypalmitate + NADP+ + H2O in the CCO-CYTOSOL. RXN-16398 (EC 1.14.13.205), encoded by (AT2G45970) or (G-15403) or (AT1G69500) or (G-34479).
- 16-hydroxypalmitate + CoA + ATP -> 16-hydroxypalmitoyl-CoA + diphosphate + AMP in the CCO-CYTOSOL. RXN-16389 (EC 6.2.1.3), encoded by (AT1G49430) or (AT3G05970) or (AT5G27600) or (AT1G64400) or (AT2G04350) or (AT2G47240) or (AT4G11030) or (AT4G23850) or (AT1G77590) or (G-11018) or (G-15091) or (HS07766) or (HS06695) or (YER015W).